One subsystem of AGORA2 Klebsiella pneumoniae subsp pneumoniae KPNIH2, a genome-scale metabolic model of Klebsiella pneumoniae subsp pneumoniae KPNIH2, version 2.01: 15 reactions and 44 genes.
Reactions are grouped by the subsystem they have in other AGORA2 strains.

- (S)-propane-1,2-diol -> H2O + Propanal in the cytoplasm. S Propane 1 2 diol dehydratase (EC 4.2.1.28), encoded by KPNIH2_RS20805 or KPNIH2_RS24210 or WP_002917676.1 or WP_002915744.1 or WP_002915750.1 or KPNIH2_RS24220 or KPNIH2_RS20795 or WP_002915746.1 or KPNIH2_RS20800 or KPNIH2_RS24215.
- 3-Hydroxypropanal + H+ + NADH -> Propane-1,3-diol + NAD+ in the cytoplasm. 1,3-propanediol dehydrogenase (EC 1.1.1.202), no gene assigned.
- 2-Hydroxybutyrate + NAD+ <-> 2-Oxobutanoate + H+ + NADH in the cytoplasm. 2-Hydroxybutyrate:NAD+ Oxidoreductase (EC 1.1.1.27), encoded by WP_002904491.1 or KPNIH2_RS06140 or KPNIH2_RS15140 or KPNIH2_RS17000.
- 2-Oxobutanoate + CoA -> Formate + Propanoyl-CoA in the cytoplasm. 2-Oxobutanoate formate lyase (EC 2.3.1.54), encoded by KPNIH2_RS21315 or KPNIH2_RS03290 or KPNIH2_RS07485 or KPNIH2_RS26075.
- H2O + Oxaloacetate + Propanoyl-CoA -> 2-methylcitrate(3-) + CoA + H+ in the cytoplasm. 2-Methylcitrate Synthase (EC 2.3.3.5), encoded by KPNIH2_RS11640.
- FAD + Propanoyl-CoA <-> FADH2 + acryloyl-CoA(4-) in the cytoplasm. Propanoyl-CoA:FAD 2,3-oxidoreductase, encoded by WP_004151338.1 or KPNIH2_RS22385 or KPNIH2_RS22375.
- phosphate + Propanoyl-CoA -> CoA + Propanoyl phosphate in the cytoplasm. Phosphate acetyltransferase (EC 2.3.1.8), encoded by KPNIH2_RS26920 or WP_002913722.1 or WP_002913196.1.
- ADP + Propanoyl phosphate <-> ATP + Propionate in the cytoplasm. Propionate kinase (EC 2.7.2.1), encoded by KPNIH2_RS26925 or WP_002913195.1 or KPNIH2_RS03285 or KPNIH2_RS03285 or WP_002915859.1 or KPNIH2_RS20720 or KPNIH2_RS03285 or WP_002915859.1.
- ATP + CoA + Propionate -> ADP + phosphate + Propanoyl-CoA in the cytoplasm. Acetate Coenzyme A Ligase (ADP-Forming) (EC 6.2.1.13), encoded by unknown gene and (KPNIH2_RS12070 or WP_002885145.1).
- (S)-methylmalonyl-CoA(5-) + Pyruvate <-> Oxaloacetate + Propanoyl-CoA in the cytoplasm. S 2 Methyl 3 oxopropanoyl CoA pyruvate carboxyltransferase, encoded by KPNIH2_RS12790 or WP_002886928.1.
- Malonyl-CoA + Pyruvate <-> Acetyl-CoA + Oxaloacetate in the cytoplasm. Malonyl CoA pyruvate carboxytransferase, encoded by KPNIH2_RS12790 or WP_002886928.1.
- 3-hydroxypropionate + NAD+ <-> H+ + 3-oxopropanoate + NADH in the cytoplasm. 3-Hydroxypropionate Dehydrogenase (EC 1.1.1.59), encoded by KPNIH2_RS04385.
- CoA + 3-oxopropanoate + NADP+ <-> H+ + Malonyl-CoA + NADPH in the cytoplasm. 3-Oxopropanoate:NADP+ oxidoreductase (decarboxylating, CoA-acetylating), encoded by KPNIH2_RS09065 or WP_002913227.1 or WP_002920570.1 or WP_002905425.1 or KPNIH2_RS19395.
- Acetoacetate + ATP + CoA -> Acetoacetyl-CoA + AMP + Diphosphate in the cytoplasm. Acetoacetyl Coenzyme A:Acetate Coa-Transferase (EC 6.2.1.16), encoded by (WP_004150815.1 or KPNIH2_RS18740 or WP_002910904.1) and unknown gene.
- (R)-methylmalonyl-CoA(5-) <-> (S)-methylmalonyl-CoA(5-) in the cytoplasm. methylmalonyl-CoA epimerase (EC 5.1.99.1), encoded by KPNIH2_RS09170.

Genes: KPNIH2_RS20805, KPNIH2_RS24210, WP_002917676.1, WP_002915744.1, WP_002915750.1, KPNIH2_RS24220, KPNIH2_RS20795, WP_002915746.1, KPNIH2_RS20800, KPNIH2_RS24215, WP_002904491.1, KPNIH2_RS06140, KPNIH2_RS15140, KPNIH2_RS17000, KPNIH2_RS04385, WP_004150815.1, KPNIH2_RS18740, WP_002910904.1, KPNIH2_RS12070, WP_002885145.1, KPNIH2_RS12790, WP_002886928.1, KPNIH2_RS11640, KPNIH2_RS09170, KPNIH2_RS09065, WP_002913227.1, WP_002920570.1, WP_002905425.1, KPNIH2_RS19395, KPNIH2_RS21315, KPNIH2_RS03290, KPNIH2_RS07485, KPNIH2_RS26075, KPNIH2_RS26925, WP_002913195.1, KPNIH2_RS03285, WP_002915859.1, KPNIH2_RS20720, WP_004151338.1, KPNIH2_RS22385, KPNIH2_RS22375, KPNIH2_RS26920, WP_002913722.1, WP_002913196.1

Subsystem: Propanoate metabolism